Pathway: Nucleotide metabolism - Caulobacter mirabilis
KEGG pathway cmb01232
Organism: Caulobacter mirabilis (Prokaryotes > Bacteria > Alphaproteobacteria > Caulobacter)
Derived from the reference map by orthology, which does not show that the pathway is active here.
Class: Pathway map

Deoxyribonucleotide biosynthesis, ADP/GDP/CDP/UDP => dATP/dGTP/dCTP/dUTP (module M00053, complete in this genome):
Step 1: ADP => dADP. dADP + Thioredoxin disulfide + H2O <=> Thioredoxin + ADP (R02017, EC 1.17.4.1). Catalysed by ribonucleoside-diphosphate reductase alpha chain: CSW64_12670, CSW64_18640; ribonucleoside-diphosphate reductase beta chain: CSW64_18710.
Step 2: dADP <=> dATP. ATP + dADP <=> ADP + dATP (R01137, EC 2.7.4.6). Catalysed by nucleoside-diphosphate kinase: CSW64_12795.
Step 3: New starting compound: GDP => dGDP. dGDP + Thioredoxin disulfide + H2O <=> GDP + Thioredoxin (R02019, EC 1.17.4.1). Catalysed by ribonucleoside-diphosphate reductase alpha chain: CSW64_12670, CSW64_18640; ribonucleoside-diphosphate reductase beta chain: CSW64_18710.
Step 4: dGDP <=> dGTP. ATP + dGDP <=> ADP + dGTP (R01857, EC 2.7.4.6). Catalysed by nucleoside-diphosphate kinase: CSW64_12795.
Step 5: New starting compound: CDP => dCDP. dCDP + Thioredoxin disulfide + H2O <=> Thioredoxin + CDP (R02024, EC 1.17.4.1). Catalysed by ribonucleoside-diphosphate reductase alpha chain: CSW64_12670, CSW64_18640; ribonucleoside-diphosphate reductase beta chain: CSW64_18710.
Step 6: dCDP <=> dCTP. ATP + dCDP <=> ADP + dCTP (R02326, EC 2.7.4.6). Catalysed by nucleoside-diphosphate kinase: CSW64_12795.
Step 7: New starting compound: UDP <=> dUDP. dUDP + Thioredoxin disulfide + H2O <=> Thioredoxin + UDP (R02018, EC 1.17.4.1). Catalysed by ribonucleoside-diphosphate reductase alpha chain: CSW64_12670, CSW64_18640; ribonucleoside-diphosphate reductase beta chain: CSW64_18710.
Step 8: dUDP <=> dUTP. ATP + dUDP <=> ADP + dUTP (R02331, EC 2.7.4.6). Catalysed by nucleoside-diphosphate kinase: CSW64_12795.

Pyrimidine deoxyribonucleotide biosynthesis, UDP => dTTP (module M00938, complete in this genome):
Step 1: UDP <=> dUDP. Reaction R02018 (CSW64_12670, CSW64_18640, CSW64_18710), as in step 7 of module M00053.
Step 2: dUDP <=> dUTP. Reaction R02331 (CSW64_12795), as in step 8 of module M00053.
Step 3: dUTP => dUMP. dUTP + H2O <=> dUMP + Diphosphate (R02100, EC 3.6.1.23). Catalysed by dUTP diphosphatase: CSW64_01005.
Step 4: dUMP => dTMP. dUMP + 5,10-Methylenetetrahydrofolate <=> Dihydrofolate + dTMP (R02101, EC 2.1.1.45). Catalysed by thymidylate synthase: CSW64_07645, CSW64_08420.
Step 5: dTMP => dTDP. ATP + dTMP <=> ADP + dTDP (R02094, EC 2.7.4.9). Catalysed by dTMP kinase: CSW64_11000.
Step 6: dTDP <=> dTTP. ATP + dTDP <=> ADP + dTTP (R02093, EC 2.7.4.6). Catalysed by nucleoside-diphosphate kinase: CSW64_12795.

Guanine ribonucleotide biosynthesis, IMP => GDP,GTP (module M00050, complete in this genome):
Step 1: IMP => Xanthosine 5'-phosphate. IMP + NAD+ + H2O <=> Xanthosine 5'-phosphate + NADH + H+ (R01130, EC 1.1.1.205). Catalysed by IMP dehydrogenase: CSW64_13695.
Step 2: Xanthosine 5'-phosphate => GMP. ATP + Xanthosine 5'-phosphate + Ammonia <=> AMP + Diphosphate + GMP (R01230, EC 6.3.5.2). Catalysed by GMP synthase (glutamine-hydrolysing): CSW64_13680. Alternatively: ATP + Xanthosine 5'-phosphate + L-Glutamine + H2O <=> AMP + Diphosphate + GMP + L-Glutamate (R01231, EC 6.3.5.2). Catalysed by GMP synthase (glutamine-hydrolysing): CSW64_13680.
Step 3: GMP <=> GDP. ATP + GMP <=> ADP + GDP (R00332, EC 2.7.4.8). Catalysed by guanylate kinase: CSW64_12885.
Step 4: GDP <=> GTP. ATP + GDP <=> ADP + GTP (R00330, EC 2.7.4.6). Catalysed by nucleoside-diphosphate kinase: CSW64_12795.

Pyrimidine ribonucleotide biosynthesis, UMP => UDP/UTP,CDP/CTP (module M00052, complete in this genome):
Step 1: UMP <=> UDP. ATP + UMP <=> ADP + UDP (R00158, EC 2.7.4.22). Catalysed by uridylate kinase: CSW64_10655.
Step 2: UDP <=> UTP. ATP + UDP <=> ADP + UTP (R00156, EC 2.7.4.6). Catalysed by nucleoside-diphosphate kinase: CSW64_12795.
Step 3: UTP => CTP. ATP + UTP + Ammonia <=> ADP + Orthophosphate + CTP (R00571, EC 6.3.4.2). Catalysed by CTP synthase: CSW64_11635. Alternatively: ATP + UTP + L-Glutamine + H2O <=> ADP + Orthophosphate + CTP + L-Glutamate (R00573, EC 6.3.4.2). Catalysed by CTP synthase: CSW64_11635.
Step 4: CTP <=> CDP. ATP + CDP <=> ADP + CTP (R00570, EC 2.7.4.6). Catalysed by nucleoside-diphosphate kinase: CSW64_12795.

Adenine ribonucleotide biosynthesis, IMP => ADP,ATP (module M00049, complete in this genome):
Step 1: IMP => N6-(1,2-Dicarboxyethyl)-AMP. GTP + IMP + L-Aspartate <=> GDP + Orthophosphate + N6-(1,2-Dicarboxyethyl)-AMP (R01135, EC 6.3.4.4). Catalysed by adenylosuccinate synthase: CSW64_19170.
Step 2: N6-(1,2-Dicarboxyethyl)-AMP => AMP. N6-(1,2-Dicarboxyethyl)-AMP <=> Fumarate + AMP (R01083, EC 4.3.2.2). Catalysed by adenylosuccinate lyase: CSW64_06330.
Step 3: AMP <=> ADP. ATP + AMP <=> 2 ADP (R00127, EC 2.7.4.3). Catalysed by adenylate kinase: CSW64_09210.
Step 4: ADP <=> ATP. ATP + NDP <=> ADP + Nucleoside triphosphate (R00331, EC 2.7.4.6). Catalysed by nucleoside-diphosphate kinase: CSW64_12795.

Adenine ribonucleotide degradation, AMP => Urate (module M00958, partly present):
Step 1: AMP => IMP. Reaction R00181. No gene is listed for this step.
Step 2: IMP => Inosine. IMP + H2O <=> Inosine + Orthophosphate (R01126, EC 3.1.3.5). Catalysed by 5'/3'-nucleotidase: CSW64_08590; 5'-nucleotidase / UDP-sugar diphosphatase: CSW64_09260.
Step 3: From the substrate of step 1: AMP => Adenosine. AMP + H2O <=> Adenosine + Orthophosphate (R00183, EC 3.1.3.5). Catalysed by 5'/3'-nucleotidase: CSW64_08590; 5'-nucleotidase / UDP-sugar diphosphatase: CSW64_09260.
Step 4: Adenosine => Inosine. Adenosine + H2O <=> Inosine + Ammonia (R01560, EC 3.5.4.4). Catalysed by purine-nucleoside/S-methyl-5'-thioadenosine phosphorylase / adenosine deaminase: CSW64_17710.
Step 5: Inosine <=> Hypoxanthine. Inosine + Orthophosphate <=> Hypoxanthine + alpha-D-Ribose 1-phosphate (R01863, EC 2.4.2.1). Catalysed by purine-nucleoside/S-methyl-5'-thioadenosine phosphorylase / adenosine deaminase: CSW64_17710.
Step 6: Hypoxanthine => Xanthine. Reaction R01768 or R01769. No gene is listed for this step.
Step 7: Xanthine => Urate. Reaction R02103 or R02107. No gene is listed for this step.

Guanine ribonucleotide degradation, GMP => Urate (module M00959, partly present):
Step 1: GMP => Guanosine. GMP + H2O <=> Guanosine + Orthophosphate (R01227, EC 3.1.3.5). Catalysed by 5'/3'-nucleotidase: CSW64_08590; 5'-nucleotidase / UDP-sugar diphosphatase: CSW64_09260.
Step 2: Guanosine <=> Guanine. Guanosine + Orthophosphate <=> Guanine + alpha-D-Ribose 1-phosphate (R02147, EC 2.4.2.1). Catalysed by purine-nucleoside/S-methyl-5'-thioadenosine phosphorylase / adenosine deaminase: CSW64_17710.
Step 3: Guanine => Xanthine. Guanine + H2O <=> Xanthine + Ammonia (R01676, EC 3.5.4.3). Catalysed by guanine deaminase: CSW64_18920, guaD (CSW64_20255).
Step 4: Xanthine => Urate. Reaction R02103 or R02107. No gene is listed for this step.

Further reactions:
- AMP => Adenine. AMP + H2O <=> Adenine + D-Ribose 5-phosphate (R00182, EC 3.2.2.4). Catalysed by AMP nucleosidase: CSW64_19335.
- Adenine => Hypoxanthine. Adenine + H2O <=> Hypoxanthine + Ammonia (R01244, EC 3.5.4.2). Catalysed by adenine deaminase: CSW64_05350.
- Hypoxanthine => IMP. IMP + Diphosphate <=> Hypoxanthine + 5-Phospho-alpha-D-ribose 1-diphosphate (R01132, EC 2.4.2.8). Catalysed by hypoxanthine phosphoribosyltransferase: CSW64_14905.
- dGTP => Deoxyguanosine. dGTP + H2O <=> Deoxyguanosine + Triphosphate (R01856, EC 3.1.5.1). Catalysed by dGTPase: CSW64_08540.
- dGMP => Deoxyguanosine. dGMP + H2O <=> Deoxyguanosine + Orthophosphate (R01968, EC 3.1.3.5, 3.1.3.89). Catalysed by 5'/3'-nucleotidase: CSW64_08590; 5'-nucleotidase: CSW64_14105; 5'-nucleotidase / UDP-sugar diphosphatase: CSW64_09260.
- Guanine => GMP. GMP + Diphosphate <=> Guanine + 5-Phospho-alpha-D-ribose 1-diphosphate (R01229, EC 2.4.2.8). Catalysed by hypoxanthine phosphoribosyltransferase: CSW64_14905.
- dGMP <=> dGDP. ATP + dGMP <=> ADP + dGDP (R02090, EC 2.7.4.8). Catalysed by guanylate kinase: CSW64_12885.
- Uracil => UMP. UMP + Diphosphate <=> Uracil + 5-Phospho-alpha-D-ribose 1-diphosphate (R00966, EC 2.4.2.9). Catalysed by uracil phosphoribosyltransferase: CSW64_05370.
- UMP => Uridine. UMP + H2O <=> Uridine + Orthophosphate (R00963, EC 3.1.3.5). Catalysed by 5'/3'-nucleotidase: CSW64_08590; 5'-nucleotidase / UDP-sugar diphosphatase: CSW64_09260.
- Uridine => UMP. ATP + Uridine <=> ADP + UMP (R00964, EC 2.7.1.48). Catalysed by uridine kinase: CSW64_05625.
- Uridine => UMP. GTP + Uridine <=> GDP + UMP (R00968, EC 2.7.1.48). Catalysed by uridine kinase: CSW64_05625.
- CMP => Cytidine. CMP + H2O <=> Cytidine + Orthophosphate (R00511, EC 3.1.3.5). Catalysed by 5'/3'-nucleotidase: CSW64_08590; 5'-nucleotidase / UDP-sugar diphosphatase: CSW64_09260.
- Cytidine => CMP. ATP + Cytidine <=> ADP + CMP (R00513, EC 2.7.1.48). Catalysed by uridine kinase: CSW64_05625.
- CMP <=> CDP. ATP + CMP <=> ADP + CDP (R00512, EC 2.7.4.25). Catalysed by CMP/dCMP kinase: CSW64_21480.
- Cytidine => CMP. GTP + Cytidine <=> GDP + CMP (R00517, EC 2.7.1.48). Catalysed by uridine kinase: CSW64_05625.
- dUMP => dUDP. ATP + dUMP <=> ADP + dUDP (R02098, EC 2.7.4.9). Catalysed by dTMP kinase: CSW64_11000.
- dUMP => Deoxyuridine. dUMP + H2O <=> Deoxyuridine + Orthophosphate (R02102, EC 3.1.3.5, 3.1.3.89). Catalysed by 5'/3'-nucleotidase: CSW64_08590; 5'-nucleotidase: CSW64_14105; 5'-nucleotidase / UDP-sugar diphosphatase: CSW64_09260.
- dCMP => Deoxycytidine. dCMP + H2O <=> Deoxycytidine + Orthophosphate (R01664, EC 3.1.3.5, 3.1.3.89). Catalysed by 5'/3'-nucleotidase: CSW64_08590; 5'-nucleotidase: CSW64_14105; 5'-nucleotidase / UDP-sugar diphosphatase: CSW64_09260.
- dCMP <=> dCDP. ATP + dCMP <=> ADP + dCDP (R01665, EC 2.7.4.25). Catalysed by CMP/dCMP kinase: CSW64_21480.
- dCTP => dUTP. dCTP + H2O <=> dUTP + Ammonia (R02325, EC 3.5.4.13). Catalysed by dCTP deaminase: CSW64_15280.
- dTMP => Thymidine. dTMP + H2O <=> Thymidine + Orthophosphate (R01569, EC 3.1.3.5, 3.1.3.89). Catalysed by 5'/3'-nucleotidase: CSW64_08590; 5'-nucleotidase: CSW64_14105; 5'-nucleotidase / UDP-sugar diphosphatase: CSW64_09260.
- dTTP => dTMP. dTTP + H2O <=> dTMP + Diphosphate (R11323, EC 3.6.1.9, 3.6.1.-). Catalysed by nucleoside triphosphate diphosphatase: CSW64_11450; nucleoside triphosphate pyrophosphatase: maf (CSW64_14495), CSW64_20710.
- Adenosine <=> Adenine. Adenosine + Orthophosphate <=> Adenine + alpha-D-Ribose 1-phosphate (R01561, EC 2.4.2.1). Catalysed by purine-nucleoside/S-methyl-5'-thioadenosine phosphorylase / adenosine deaminase: CSW64_17710.
- Xanthine => Xanthosine 5'-phosphate. Xanthosine 5'-phosphate + Diphosphate <=> Xanthine + 5-Phospho-alpha-D-ribose 1-diphosphate (R02142, EC 2.4.2.8). Catalysed by hypoxanthine phosphoribosyltransferase: CSW64_14905.
- Xanthosine 5'-phosphate => Xanthosine. Xanthosine 5'-phosphate + H2O <=> Xanthosine + Orthophosphate (R02719, EC 3.1.3.5). Catalysed by 5'/3'-nucleotidase: CSW64_08590; 5'-nucleotidase / UDP-sugar diphosphatase: CSW64_09260.
- ATP => AMP. ATP + H2O <=> AMP + Diphosphate (R00087, EC 3.6.1.9). Catalysed by nucleoside triphosphate diphosphatase: CSW64_11450.
- GTP => GMP. GTP + H2O <=> GMP + Diphosphate (R00426, EC 3.6.1.9). Catalysed by nucleoside triphosphate diphosphatase: CSW64_11450.
- UTP => UMP. UTP + H2O <=> UMP + Diphosphate (R00662, EC 3.6.1.9, 3.6.1.-). Catalysed by nucleoside triphosphate diphosphatase: CSW64_11450; nucleoside triphosphate pyrophosphatase: maf, CSW64_20710.
- CTP => CMP. CTP + H2O <=> CMP + Diphosphate (R00515, EC 3.6.1.9, 3.6.1.-). Catalysed by nucleoside triphosphate diphosphatase: CSW64_11450; nucleoside triphosphate pyrophosphatase: maf, CSW64_20710.
- XTP => Xanthosine 5'-phosphate. XTP + H2O <=> Xanthosine 5'-phosphate + Diphosphate (R02720, EC 3.6.1.66). Catalysed by XTP/dITP diphosphohydrolase: rdgB (CSW64_21385).
- dIDP <=> dITP. ATP + dIDP <=> ADP + dITP (R03530, EC 2.7.4.6). Catalysed by nucleoside-diphosphate kinase: CSW64_12795.
- dITP => 2'-Deoxyinosine 5'-phosphate. dITP + H2O <=> 2'-Deoxyinosine 5'-phosphate + Diphosphate (R03531, EC 3.6.1.66). Catalysed by XTP/dITP diphosphohydrolase: rdgB.
- 2'-Deoxyinosine 5'-phosphate => Deoxyinosine. 2'-Deoxyinosine 5'-phosphate + H2O <=> Deoxyinosine + Orthophosphate (R12958, EC 3.1.3.5, 3.1.3.89). Catalysed by 5'/3'-nucleotidase: CSW64_08590; 5'-nucleotidase: CSW64_14105; 5'-nucleotidase / UDP-sugar diphosphatase: CSW64_09260.
- IDP <=> ITP. ATP + IDP <=> ADP + ITP (R00722, EC 2.7.4.6). Catalysed by nucleoside-diphosphate kinase: CSW64_12795.
- dAMP <=> dADP. ATP + dAMP <=> ADP + dADP (R01547, EC 2.7.4.3). Catalysed by adenylate kinase: CSW64_09210.
- dAMP => Deoxyadenosine. dAMP + H2O <=> Deoxyadenosine + Orthophosphate (R02088, EC 3.1.3.5, 3.1.3.89). Catalysed by 5'/3'-nucleotidase: CSW64_08590; 5'-nucleotidase: CSW64_14105; 5'-nucleotidase / UDP-sugar diphosphatase: CSW64_09260.

Modules complete in this genome:
- Adenine ribonucleotide biosynthesis, IMP => ADP,ATP (M00049)
- Guanine ribonucleotide biosynthesis, IMP => GDP,GTP (M00050)
- Pyrimidine ribonucleotide biosynthesis, UMP => UDP/UTP,CDP/CTP (M00052)
- Deoxyribonucleotide biosynthesis, ADP/GDP/CDP/UDP => dATP/dGTP/dCTP/dUTP (M00053)
- Pyrimidine deoxyribonucleotide biosynthesis, UDP => dTTP (M00938)
